SRR9206445.asm1 (Gibbons-Lab/2021_microbiome_course_data): genome-scale metabolic model of an organism or community that the file does not name
File SRR9206445.asm1.xml.gz in the GitHub repository Gibbons-Lab/2021_microbiome_course_data.
Description: This model was built with CarveMe version 1.5.1

The model has 2638 reactions, 1614 metabolites and 750 genes. Metabolites by compartment: cytosol 1088, periplasm 279, extracellular space 247.
The model file names no subsystems; reactions are grouped by the subsystem or pathway that their identifiers have in BiGG, VMH, KEGG or MetaCyc, so a group may be only a fragment of its pathway.

Subsystems (reactions, genes):
- Exchange and demand reactions: 242, 0
- Transport, Inner Membrane: 223, 82
- Alternate Carbon Metabolism: 138, 116
- Transport: 138, 91
- Nucleotide Salvage Pathway: 125, 61
- Cofactor and Prosthetic Group Biosynthesis: 125, 106
- Glycerophospholipid metabolism: 110, 21
- PHAs Metabolism: 95, 3
- Transport, Outer Membrane Porin: 89, 5
- Fatty Acid Metabolism: 59, 12
- Inorganic Ion Transport and Metabolism: 54, 52
- Nucleotide Metabolism: 47, 19
- Reactions with no subsystem: 45, 34
- Cell Envelope Biosynthesis: 44, 32
- Transport, extracellular: 43, 30
- Transport, Outer Membrane: 40, 7
- Membrane Lipid Metabolism: 36, 15
- Murein Recycling: 34, 17
- Amino Acid Metabolism: 31, 21
- Arginine and proline metabolism: 30, 20
- Cholesterol degradation: 29, 2
- Glycolysis / Gluconeogenesis: 29, 47
- Purine and Pyrimidine Biosynthesis: 28, 30
- Methionine Metabolism: 27, 19
- Oxidative Phosphorylation: 26, 37
- Valine, leucine, and isoleucine metabolism: 21, 21
- Tyrosine, Tryptophan, and Phenylalanine Metabolism: 21, 28
- Pyruvate metabolism: 20, 25
- Cofactor and Prosthetic Group Metabolism: 20, 24
- Pyrimidine metabolism: 20, 7
- Histidine metabolism: 19, 16
- Amino acids and related molecules: 18, 12
- Folate Metabolism: 18, 19
- Cysteine Metabolism: 17, 24
- Butanoate metabolism: 17, 15
- Citric Acid Cycle: 16, 21
- Threonine and Lysine Metabolism: 15, 21
- Pentose phosphate pathway: 15, 18
- Nitrogen metabolism: 14, 11
- Transport, solvent extrusion: 14, 8
- Glycine and Serine Metabolism: 12, 16
- Starch and sucrose metabolism: 12, 9
- Lipid Metabolism: 11, 7
- Carbohydrates and related molecules: 11, 8
- Xenobiotic tolerance: 11, 4
- Murein Biosynthesis: 11, 8
- Purine metabolism: 10, 7
- ATP-driven transport: 10, 7
- Lysine metabolism: 9, 4
- Valine, leucine and isoleucine degradation: 9, 8
- Alanine and Aspartate Metabolism: 9, 15
- Fructose and mannose metabolism: 8, 12
- Carbohydrate Metabolism: 8, 5
- Energy Production and Conversion: 8, 7
- Iron uptake and metabolism: 8, 4
- Polyprenyl Metabolism: 8, 4
- Glutamate metabolism: 8, 16
- Metabolite Repair: 8, 2
- Central Metabolism: 7, 8
- Nucleotides and nucleic acids: 7, 3
- Transport, ABC system: 7, 6
- Alternate Carbon, Levulinate Metabolism: 7, 2
- Nucleotides: 7, 7
- Transport of unknown mechanism: 7, 1
- Redox Metabolism: 7, 7
- Aromatic Compound degradation: 7, 4
- Fatty acid activation: 7, 4
- Secondary transporters: 6, 5
- Fatty Acid Degradation: 6, 6
- Selenoamino acid metabolism: 6, 6
- Methylglyoxal Metabolism: 6, 8
- Glycine, serine and threonine metabolism: 6, 9
- Alternate Carbon and Nitrogen source, Amines and Polyamines Metabolism: 6, 1
- Folate biosynthesis: 6, 4
- Aromatic Compounds Degradation, B Ketoadipate pathway: 5, 0
- 4 hydroxyphenylacetate catabolism: 5, 1
- Lysine biosynthesis: 5, 4
- Thiamine metabolism: 5, 3
- TCA cycle: 5, 9
- Sulfur metabolism: 5, 3
- Galactose metabolism: 5, 4
- Glyoxylate Metabolism: 5, 4
- Vitamins and Cofactor Biosynthesis: 5, 3
- NAD Metabolism: 5, 3
- Lipids: 4, 6
- Propanoate metabolism: 4, 4
- Alginate biosynthesis: 4, 2
- Heavy Metal Tolerance: 4, 4
- Energy Metabolism: 4, 3
- Membrane bioenergetics: 4, 4
- Sterol Biosynthesis: 4, 1
- Fatty acid synthesis: 4, 7
- Xylan Metabolism: 4, 2
- Anaplerotic Reactions: 4, 4
- Pentose and glucuronate interconversions: 3, 3
- Amino acid metabolism: Valine, Leucine and Isoleucine biosynthesis: 3, 3
- Riboflavin metabolism: 3, 4
- Other Amino Acid Metabolism: 3, 2
- Phenylalanine, tyrosine and tryptophan biosynthesis: 3, 4
- Nicotinate and nicotinamide metabolism: 3, 2
- Glyoxylate and dicarboxylate metabolism: 3, 5
- One carbon pool by folate: 3, 4
- Oxidoreduction of electron transfer metabolites: 3, 4
- Terpenoid backbone biosynthesis: 3, 3
- Stickland Reaction: 3, 2
- Mannan Metabolism: 3, 1
- Inositol phosphate metabolism: 3, 3
- Pantothenate and CoA biosynthesis: 2, 2
- Ubiquinone and other terpenoid-quinone biosynthesis: 2, 2
- Benzoate degradation: 2, 1
- aminophosphonate metabolism: 2, 2
- Coenzymes and prosthetic groups: 2, 2
- Purine metabolism (De novo): 2, 2
- beta-Alanine metabolism: 2, 3
- ROS Detoxification: 2, 2
- Photosynthesis: 2, 2
- Glucan Metabolism: 2, 3
- Nitrite metabolism: 2, 2
- Tyrosine metabolism: 2, 1
- Channel-type facilitator: 2, 4
- Cell Wall/Membrane/Envelope Metabolism: 2, 2
- Biomass and maintenance functions: 2, 2
- Gluconeogenesis: 2, 1
- Inorganic polyphosphates metabolism: 2, 1
- Aminosugar metabolism: 2, 6
- Alternate Carbon: 1, 1
- Alternate Carbon, Butanediol Metabolism: 1, 2
- Amino acid metabolism: Cysteine and Methionine metabolism: 1, 1
- IMP Biosynthesis: 1, 2
- Glycerolipid metabolism: 1, 2
- Alanine, aspartate and glutamate metabolism: 1, 1
- Cell Envelope Biosynthesis, Cellulose Metabolism: 1, 1
- Other function: 1, 1
- Alternate Carbon and Nitrogen source, D Amino acids Metabolism: 1, 0
- Pyrimidine Biosynthesis: 1, 1
- Alternate Carbon, Ascorbate and Aldarate Metabolism: 1, 1
- Pyrimidine catabolism: 1, 2
- Methionine Salvage: 1, 0
- Methane metabolism: 1, 2
- Phosphate and sulfur: 1, 0
- Cholesterol metabolism: 1, 3
- Lysine degradation: 1, 0
- Photorespiration/Glyoxylate Degredation: 1, 1
- Calvin cycle/Pentose phosphate pathway: 1, 1
- Glutathione metabolism: 1, 2
- Hydrogen production: 1, 2
- Teichoic acid biosynthesis: 1, 1
- Sulfite metabolism: 1, 0
- Aromatic Compounds Degradation, Toluene Pathway: 1, 0
- Citrate cycle (TCA cycle): 1, 1
- Fatty acid elongation: 1, 5
- L-alpha-aminoadipic acid (L-AAA) biosynthesis: 1, 0
- Laminarine Metabolism: 1, 2
- Membrane Metabolism: 1, 1
- Cofactor and Prosthetic Group Biosynthesis, Terpenoid backbone biosynthesis: 1, 1
- Cofactor biosynthesis: Folate biosynthesis: 1, 2
- Respiratory chain: 1, 6
- Other: 1, 0
- Aromatic Acid Breakdown: 1, 1
- Phenylalanine metabolism: 1, 0
- Aromatic Compounds Degradation, Phenylacetyl CoA Catabolom: 1, 0
- CoA Biosynthesis: 1, 1
- Translation: 1, 1
- Vitamin B6 metabolism: 1, 1
- Pyridoxine Metabolism: 1, 1
- Raffinose Metabolism: 1, 2
- Glycogen and sucrose metabolism: 1, 1
- FUM transport: 1, 1
- Thiamin Biosynthesis: 1, 1
- Tryptophan metabolism: 1, 5

Biomass reaction Biomass reaction: 0.000223 10-Formyltetrahydrofolate + 0.513689 L-Alanine + 0.000223 S-Adenosyl-L-methionine + 0.295792 L-Arginine + 0.241055 L-Asparagine + 0.241055 L-Aspartate + 54.1248 ATP + 0.005205 Calcium + 0.005205 Chloride + 0.000576 Coenzyme A + 0.0001 Co2+ + 0.133508 CTP + 0.000709 Copper + 0.09158 L-Cysteine + 0.026166 DATP + 0.027017 DCTP + 0.027017 DGTP + 0.026166 DTTP + 0.000223 Flavin adenine dinucleotide oxidized + 0.006715 Fe2+ + 0.007808 Iron (Fe3+) + 0.26316 L-Glutamine + 0.26316 L-Glutamate + 0.612638 Glycine + 0.215096 GTP + 48.6015 H2O + 0.094738 L-Histidine + 0.290529 L-Isoleucine + 0.195193 Potassium + 0.450531 L-Leucine + 0.343161 L-Lysine + 0.153686 L-Methionine + 0.008675 Magnesium + 0.000223 5,10-Methylenetetrahydrofolate + 0.000691 Manganese + 0.0001 Menaquinol 8 + 0.001831 Nicotinamide adenine dinucleotide + 0.000447 Nicotinamide adenine dinucleotide phosphate + 0.185265 L-Phenylalanine + 0.221055 L-Proline + 0.000223 Pyridoxal 5'-phosphate + 0.000223 Riboflavin C17H20N4O6 + 0.215792 L-Serine + 0.004338 Sulfate + 0.000223 5,6,7,8-Tetrahydrofolate + 0.000223 Thiamine diphosphate + 0.253687 L-Threonine + 0.056843 L-Tryptophan + 0.137896 L-Tyrosine + 0.1 Undecaprenyl-diphospho-N-acetylmuramoyl-(N-acetylglucosamine)-L-ala-D-glu-meso-2,6-diaminopimeloyl-D-ala-D-ala + 0.144104 UTP + 0.423162 L-Valine + 0.000341 Zinc => 53.95 ADP + 53.95 H+ + 53.9457 Phosphate + 0.773903 Diphosphate